AGORA2 Escherichia coli ABU 83972: Folate metabolism
Organism: Escherichia coli ABU 83972
29 reactions and 32 genes.

1. 4-amino-4-deoxychorismate synthase, EC 2.6.1.85
   chorismate + L-glutamine => 4-amino-4-deoxychorismate + L-glutamate  (cytosol)
   Genes: 655817.3.2167_22.peg or 655817.3.3940_21.peg

2. 4-aminobenzoate synthase, EC 4.1.3.38
   4-amino-4-deoxychorismate => 4-Aminobenzoate + H+ + Pyruvate  (cytosol)
   Genes: 655817.3.1383.peg

3. dihydropteroate synthase, EC 2.5.1.15
   2-Amino-4-hydroxy-6-hydroxymethyl-7,8-dihydropteridine + 4-Aminobenzoate => Dihydropteroate + H2O  (cytosol)
   Genes: (ECABU_RS18100 or WP_000764731.1) or WP_000445244.1

4. dihydrofolate synthase, EC 6.3.2.12
   ATP + Dihydropteroate + L-glutamate => ADP + 7,8-Dihydrofolate + H+ + phosphate  (cytosol)
   Genes: 655817.3.2767_11_19.peg

5. dihydrofolate reductase, EC 1.5.1.3
   7,8-Dihydrofolate + NADP+ <=> Folate + NADPH  (cytosol)
   Genes: ECABU_RS09145 or (ECABU_RS00265 or WP_000624375.1)

6. Dihydrofolate Reductase, EC 1.5.1.3
   7,8-Dihydrofolate + H+ + NADPH <=> NADP+ + 5,6,7,8-Tetrahydrofolate  (cytosol)
   Genes: 655817.3.54_12.peg

7. 5-Formyltetrahydrofolate:L-glutamate N-formiminotransferase
   5-formyltetrahydrofolate(2-) + L-glutamate <=> H+ + N-Formyl-L-glutamate + 5,6,7,8-Tetrahydrofolate  (cytosol)
   Genes: WP_000004425.1 or ECABU_RS18670

8. TetrahydrofolateL-glutamate gamma-ligase (ADP-forming), EC 6.3.2.17
   ATP + L-glutamate + 5,6,7,8-Tetrahydrofolate => ADP + H+ + phosphate + Tetrahydrofolyl-[Glu](2)  (cytosol)
   Genes: 655817.3.2767_11_19.peg

9. Glutamate formiminotransferase (EC 2.1.2.5) @ Glutamate formyltransferase
   5-Formiminotetrahydrofolate + L-glutamate <=> N-Formimidoyl-L-glutamate + H+ + 5,6,7,8-Tetrahydrofolate  (cytosol)
   Genes: ECABU_RS18670 or WP_000004425.1

10. Glycine Cleavage System, EC 2.1.2.10
   Glycine + NAD+ + 5,6,7,8-Tetrahydrofolate => CO2 + 5,10-Methylenetetrahydrofolate + NADH + Ammonium  (cytosol)
   Genes: WP_001028626.1 or ECABU_RS14185

11. methylenetetrahydrofolate reductase NADPH2, EC 1.5.1.20
   5-Methyltetrahydrofolate + NADP+ <=> 2 H+ + 5,10-Methylenetetrahydrofolate + NADPH  (cytosol)
   Genes: ECABU_RS22455 or WP_000007515.1

12. Methylenetetrahydrofolate Dehydrogenase (NADP), EC 1.5.1.5
   5,10-Methylenetetrahydrofolate + NADP+ <=> 5,10-Methenyltetrahydrofolate + NADPH  (cytosol)
   Genes: ECABU_RS03025 and ECABU_RS03025

13. aminomethyltransferase
   5-formyltetrahydrofolate(2-) + H+ <=> H2O + 5,10-Methenyltetrahydrofolate  (cytosol)
   Genes: ECABU_RS14185 or WP_001028626.1

14. Methenyltetrahydrofolate Cyclohydrolase, EC 3.5.4.9
   H2O + 5,10-Methenyltetrahydrofolate <=> 10-Formyltetrahydrofolate + H+  (cytosol)
   Genes: ECABU_RS03025 and ECABU_RS03025

15. Folylpolyglutamate Synthetase (10Fthf), EC 6.3.2.17
   10-Formyltetrahydrofolate + ATP + 4 L-glutamate => 10-formyltetrahydrofolate-[Glu](5) + ADP + 3 H2O + H+ + phosphate  (cytosol)
   Genes: ECABU_RS13415 and ECABU_RS13415

16. formyltetrahydrofolate deformylase, EC 3.5.1.10
   10-Formyltetrahydrofolate + H2O => Formate + H+ + 5,6,7,8-Tetrahydrofolate  (cytosol)
   Genes: ECABU_RS07665 or WP_000555849.1

17. rxn03005
   N2-Formyl-N1-(5-phospho-D-ribosyl)glycinamide + 2 H+ + 5,6,7,8-Tetrahydrofolate <=> N1-(5-Phospho-D-ribosyl)glycinamide + H2O + 5,10-Methenyltetrahydrofolate  (cytosol)
   Genes: WP_001028626.1 or ECABU_RS14185

18. dihydropteroate synthase, EC 2.5.1.15
   2-Amino-4-hydroxy-6-hydroxymethyl-7,8-dihydropteridine diphosphate + 4-Aminobenzoate => Dihydropteroate + Diphosphate  (cytosol)
   Genes: 655817.3.3753.peg

19. alkaline phosphatase (Dihydroneopterin), EC 3.1.3.1
   7,8-dihydroneopterin 3-triphosphate(4-) + 3 H2O => Dihydroneopterin + 2 H+ + 3 phosphate  (cytosol)
   Genes: WP_001304842.1 or ECABU_RS02315

20. dihydroneopterin aldolase, EC 4.1.2.25
   Dihydroneopterin => 2-Amino-4-hydroxy-6-hydroxymethyl-7,8-dihydropteridine + glycolaldehyde  (cytosol)
   Genes: 655817.3.3634_7.peg

21. 2-amino-4-hydroxy-6-hydroxymethyldihydropteridine diphosphokinase, EC 2.7.6.3
   2-Amino-4-hydroxy-6-hydroxymethyl-7,8-dihydropteridine + ATP => 2-Amino-4-hydroxy-6-hydroxymethyl-7,8-dihydropteridine diphosphate + AMP + H+  (cytosol)
   Genes: 655817.3.169.peg

22. Meso-diaminopimelate D-dehydrogenase, EC 1.4.1.16
   meso-2,6-Diaminoheptanedioate + H2O + NADP+ <=> H+ + L-2-Amino-6-oxopimelate + NADPH + Ammonium  (cytosol)
   Genes: 655817.3.3259.peg

23. Dihydroneopterin triphosphate pyrophosphatase, EC 3.6.1.-
   7,8-dihydroneopterin 3-triphosphate(4-) + H2O => Dihydroneopterin monophosphate + H+ + Diphosphate  (cytosol)

24. Dihydroneopterin monophosphate dephosphorylase, EC 3.6.1.-
   Dihydroneopterin monophosphate + H2O => Dihydroneopterin + phosphate  (cytosol)

25. 5-Formethyltetrahydrofolate Cyclo-Ligase, EC 6.3.3.2
   5-formyltetrahydrofolate(2-) + ATP => ADP + 5,10-Methenyltetrahydrofolate + phosphate  (cytosol)
   Genes: ECABU_RS16115 or WP_000192752.1

26. GTP 7, 8-8, 9-Dihydrolase, EC 3.5.4.16
   GTP + H2O => Formamidopyrimidine nucleoside triphosphate  (cytosol)
   Genes: ECABU_RS12600 or (WP_001065677.1 or ECABU_RS20925)

27. Formamidopyrimidine Nucleoside Triphosphate 7, 8-8, 9-Dihydrolase, EC 3.5.4.16
   Formamidopyrimidine nucleoside triphosphate + H2O => 2,5-Diaminopyrimidine nucleoside triphosphate + Formate + H+  (cytosol)
   Genes: ECABU_RS12600 or (WP_001065677.1 or ECABU_RS20925)

28. GTP 7, 8-8, 9-Dihydrolase, EC 3.5.4.16
   2,5-Diaminopyrimidine nucleoside triphosphate => 2,5-Diamino-6-(5-triphosphoryl-3,4-trihydroxy-2-oxopentyl)- amino-4-oxopyrimidine  (cytosol)
   Genes: ECABU_RS12600 or (WP_001065677.1 or ECABU_RS20925)

29. 2-Amino-4-Hydroxy-6- (Erythro-1, 2, 3-Trihydroxypropyl) Dihydropteridine Triphosphate 7, 8-8, 9-Dihydrolase, EC 3.5.4.16
   7,8-dihydroneopterin 3-triphosphate(4-) + H2O => 2,5-Diamino-6-(5-triphosphoryl-3,4-trihydroxy-2-oxopentyl)- amino-4-oxopyrimidine  (cytosol)
   Genes: ECABU_RS12600 or (ECABU_RS20925 or WP_001065677.1)

Genes: WP_000004425.1, ECABU_RS18670, 655817.3.1383.peg, 655817.3.2167_22.peg, 655817.3.3940_21.peg, WP_001304842.1, ECABU_RS02315, 655817.3.3259.peg, ECABU_RS09145, ECABU_RS00265, WP_000624375.1, 655817.3.54_12.peg, 655817.3.2767_11_19.peg, 655817.3.3634_7.peg, ECABU_RS18100, WP_000764731.1, WP_000445244.1, 655817.3.3753.peg, ECABU_RS14185, WP_001028626.1, ECABU_RS13415, ECABU_RS16115, WP_000192752.1, ECABU_RS07665, WP_000555849.1, 655817.3.169.peg, ECABU_RS22455, WP_000007515.1, ECABU_RS03025, ECABU_RS12600, WP_001065677.1, ECABU_RS20925